Nucleotide Metabolism in an organism or community that the file does not name
Subsystem of GPB:bin_000083 (msysbio/microbetag), a genome-scale metabolic model of an organism or community that the file does not name. It holds 23 reactions and 7 genes.
The model file names no subsystems; reactions are grouped by the subsystem or pathway that their identifiers have in BiGG, VMH, KEGG or MetaCyc, so a group may be only a fragment of its pathway.

1. Adenylate kinase (Inorganic triphosphate), EC 2.7.4.3
   AMP + Inorganic triphosphate <=> ADP + Diphosphate  (cytosol)
   Genes: GPB_bin_000083_GPB_bin_000083_contig_000001_1065

2. Adenylate kinase (Inorganic triphosphate)
   AMP + Inorganic triphosphate <=> ADP + Diphosphate  (cytosol)
   Genes: GPB_bin_000083_GPB_bin_000083_contig_000001_1065

3. Carbamate kinase
   ATP + CO2 + Ammonium => ADP + Carbamoyl phosphate + 2 H+  (cytosol)

4. CTP synthase  NH3, EC 6.3.4.2
   ATP + Ammonium + UTP => ADP + CTP + 2 H+ + Phosphate  (cytosol)
   Genes: GPB_bin_000083_GPB_bin_000083_contig_000001_1691

5. Dihydoorotic acid dehydrogenase NAD
   (S)-Dihydroorotate + NAD+ => H+ + NADH + Orotate  (cytosol)
   Genes: GPB_bin_000083_GPB_bin_000083_contig_000001_1009

6. Deoxyuridine phosphorylase
   Deoxyuridine + Phosphate <=> 2-Deoxy-D-ribose 1-phosphate + Uracil  (cytosol)
   Genes: GPB_bin_000083_GPB_bin_000083_contig_000001_1110 or GPB_bin_000083_GPB_bin_000083_contig_000001_702

7. Purine-nucleoside phosphorylase (Deoxyadenosine)
   Deoxyadenosine + Phosphate <=> 2-Deoxy-D-ribose 1-phosphate + Adenine  (cytosol)
   Genes: GPB_bin_000083_GPB_bin_000083_contig_000001_1110

8. Purine-nucleoside phosphorylase (Deoxyguanosine)
   Deoxyguanosine + Phosphate <=> 2-Deoxy-D-ribose 1-phosphate + Guanine  (cytosol)
   Genes: GPB_bin_000083_GPB_bin_000083_contig_000001_1110

9. Purine-nucleoside phosphorylase (Deoxyinosine)
   Deoxyinosine + Phosphate <=> 2-Deoxy-D-ribose 1-phosphate + Hypoxanthine  (cytosol)
   Genes: GPB_bin_000083_GPB_bin_000083_contig_000001_1110

10. Purine-nucleoside phosphorylase (Inosine)
   Inosine + Phosphate <=> Hypoxanthine + Alpha-D-Ribose 1-phosphate  (cytosol)
   Genes: GPB_bin_000083_GPB_bin_000083_contig_000001_1110

11. Purine-nucleoside phosphorylase (Adenosine)
   Adenosine + Phosphate <=> Adenine + Alpha-D-Ribose 1-phosphate  (cytosol)
   Genes: GPB_bin_000083_GPB_bin_000083_contig_000001_1110

12. Purine-nucleoside phosphorylase (Xanthosine)
   Phosphate + Xanthosine <=> Alpha-D-Ribose 1-phosphate + Xanthine  (cytosol)
   Genes: GPB_bin_000083_GPB_bin_000083_contig_000001_1110

13. Pyrimidine-nucleoside phosphorylase (cytosine)
   Cytidine + Phosphate <=> Cytosine + Alpha-D-Ribose 1-phosphate  (cytosol)
   Genes: GPB_bin_000083_GPB_bin_000083_contig_000001_702

14. 5-Methylcytosine aminohydrolase, EC 3.5.4.1
   5-Methylcytosine + H2O + H+ => Ammonium + Thymine  (cytosol)
   Genes: GPB_bin_000083_GPB_bin_000083_contig_000001_577

15. Nucleoside triphosphate pyrophosphorylase (ditp)
   DITP(4-) + H2O => DIMP C10H12N4O7P + Diphosphate + H+  (cytosol)
   Genes: GPB_bin_000083_GPB_bin_000083_contig_000001_1297

16. Nucleoside triphosphate pyrophosphorylase (xtp)
   H2O + XTP => Diphosphate + Xanthosine 5'-phosphate + H+  (cytosol)
   Genes: GPB_bin_000083_GPB_bin_000083_contig_000001_1297

17. Nucleoside triphosphate pyrophosphorylase (dgtp)
   DGTP + H2O => DGMP + Diphosphate + H+  (cytosol)
   Genes: GPB_bin_000083_GPB_bin_000083_contig_000001_1297

18. Nucleoside triphosphate pyrophosphorylase (gtp)
   GTP + H2O => GMP + Diphosphate + H+  (cytosol)
   Genes: GPB_bin_000083_GPB_bin_000083_contig_000001_1297

19. Nucleoside triphosphate pyrophosphorylase (utp)
   H2O + UTP => Diphosphate + UMP + H+  (cytosol)
   Genes: GPB_bin_000083_GPB_bin_000083_contig_000001_1297

20. Nucleoside triphosphate pyrophosphorylase (itp)
   H2O + ITP => IMP + Diphosphate + H+  (cytosol)
   Genes: GPB_bin_000083_GPB_bin_000083_contig_000001_1297

21. Purine-nucleoside phosphorylase (Guanosine)
   Guanosine + Phosphate => Guanine + Alpha-D-Ribose 1-phosphate  (cytosol)
   Genes: GPB_bin_000083_GPB_bin_000083_contig_000001_1110

22. Pyrimidine-nucleoside phosphorylase (uracil)
   Phosphate + Uridine => Alpha-D-Ribose 1-phosphate + Uracil  (cytosol)
   Genes: GPB_bin_000083_GPB_bin_000083_contig_000001_702

23. Thymidine kinase (ATP:thymidine)
   ATP + Thymidine => ADP + DTMP + H+  (cytosol)